One subsystem of Generated by homology with MetaCyc database (JunGeng/Microbiota-D3), a genome-scale metabolic model of Pseudocoprococcus catus: 4 reactions and 3 genes.

1. dTDP kinase, EC 2.7.4.6
   ATP + dTDP => ADP + dTTP  (system)
   Genes: WP_015513742.1

2. deoxycytidylate deaminase;dCMP deaminase, EC 3.5.4.12
   dCMP + H+ + H2O => ammonium + dUMP  (system)
   Genes: WP_015513209.1

3. dTMP synthase;thymidylate synthase;5,10-methylenetetrahydrofolate:dUMP C-methyltransferase, EC 2.1.1.45
   dUMP + (-)CH2H4folate => DIHYDROFOLATE-GLU-N + dTMP  (system)
   Genes: WP_015514705.1

4. dCDP kinase, EC 2.7.4.6
   ATP + dCDP => ADP + dCTP  (system)
   Genes: WP_015513742.1

Subsystem: pyrimidine deoxyribonucleotides biosynthesis from CTP